Taurine and hypotaurine metabolism - Leptolyngbya sp. 7M
KEGG pathway lept00430
Organism: Leptolyngbya sp. 7M (Prokaryotes > Bacteria > Cyanobacteriota > Leptolyngbya)
Derived from the reference map by orthology, which does not show that the pathway is active here.
Only part of this genome's gene assignments is listed here.
Class: Metabolism > Metabolism of other amino acids

[Reactions]
  Acetyl-CoA <=> Acetyl phosphate. Acetyl-CoA + Orthophosphate <=> CoA + Acetyl phosphate (R00230, EC 2.3.1.8). Catalysed by phosphate acetyltransferase: pta (JVX88_02550); phosphate acetyltransferase: pta (JVX88_16235).
  Taurine => 5-L-Glutamyl-taurine. (5-L-Glutamyl)-peptide + Taurine <=> Peptide + 5-L-Glutamyl-taurine (R01687, EC 2.3.2.2). Catalysed by gamma-glutamyltranspeptidase / glutathione hydrolase: ggt (JVX88_30515).

[Modules complete in this genome]
  Phosphate acetyltransferase-acetate kinase pathway, acetyl-CoA => acetate (M00579)
